Fatty acid degradation in Rhodotorula toruloides NP11
Subsystem of Rhodosporidium toruloides-GEM_v1.3.0 (ranaabarghout/kinGEMs), a genome-scale metabolic model of Rhodotorula toruloides NP11. It holds 67 reactions and 18 genes.
The model file names no subsystems; reactions are grouped by the subsystem or pathway that their identifiers have in BiGG, VMH, KEGG or MetaCyc, so a group may be only a fragment of its pathway.

reaction | equation | compartment | EC | gene rule | PMID
acetyl-CoA C-acyltransferase (palmitoyl-CoA) | 3-oxooctadecanoyl-CoA + coenzyme A => acetyl-CoA + palmitoyl-CoA | peroxisome | 2.3.1.16 | RHTO_00300 or RHTO_02848 or RHTO_07118 | -
acyl-CoA oxidase (hexadecanoyl-CoA) | oxygen + palmitoyl-CoA => hexadec-2-enoyl-CoA + hydrogen peroxide | peroxisome | 1.3.3.6 | RHTO_03890 | -
acetyl-CoA C-acyltransferase (tetracosanoyl-CoA) | 3-oxohexacosanoyl-CoA + coenzyme A => acetyl-CoA + tetracosanoyl-CoA | peroxisome | 2.3.1.16 | RHTO_00300 or RHTO_02848 or RHTO_07118 | -
acyl-CoA oxidase (tetracosanoyl-CoA) | oxygen + tetracosanoyl-CoA => hydrogen peroxide + trans-tetracos-2-enoyl-CoA | peroxisome | 1.3.3.6 | RHTO_03890 | -
acetyl-CoA C-acyltransferase (myristoyl-CoA) | 3-oxopalmitoyl-CoA + coenzyme A => acetyl-CoA + myristoyl-CoA | peroxisome | 2.3.1.16 | RHTO_00300 or RHTO_02848 or RHTO_07118 | -
acyl-CoA oxidase (tetradecanoyl-CoA) | myristoyl-CoA + oxygen => hydrogen peroxide + trans-tetradec-2-enoyl-CoA | peroxisome | 1.3.3.6 | RHTO_03890 | -
acetyl-CoA C-acetyltransferase | 2 acetyl-CoA => acetoacetyl-CoA + coenzyme A | cytoplasm | 2.3.1.9 | RHTO_02048 | -
acetyl-CoA C-acetyltransferase | 2 acetyl-CoA => acetoacetyl-CoA + coenzyme A | mitochondrion | 2.3.1.9 | RHTO_02048 | -
acetyl-CoA C-acyltransferase (lauroyl-CoA) | 3-oxotetradecanoyl-CoA + coenzyme A => acetyl-CoA + lauroyl-CoA | peroxisome | 2.3.1.16 | RHTO_00300 or RHTO_02848 or RHTO_07118 | -
acyl-CoA oxidase (dodecanoyl-CoA) | lauroyl-CoA + oxygen => hydrogen peroxide + trans-dodec-2-enoyl-CoA | peroxisome | 1.3.3.6 | RHTO_03890 | -
acetyl-CoA C-acyltransferase (octanoyl-CoA) | 3-oxodecanoyl-CoA + coenzyme A => acetyl-CoA + octanoyl-CoA | peroxisome | 2.3.1.16 | RHTO_00300 or RHTO_02848 or RHTO_07118 | -
acyl-CoA oxidase (octanoyl-CoA) | octanoyl-CoA + oxygen => hydrogen peroxide + trans-oct-2-enoyl-CoA | peroxisome | 1.3.3.6 | RHTO_03890 | -
acetyl-CoA C-acyltransferase (decanoyl-CoA) | 3-oxolauroyl-CoA + coenzyme A => acetyl-CoA + decanoyl-CoA | peroxisome | 2.3.1.16 | RHTO_00300 or RHTO_02848 or RHTO_07118 | -
acyl-CoA oxidase (decanoyl-CoA) | decanoyl-CoA + oxygen => hydrogen peroxide + trans-dec-2-enoyl-CoA | peroxisome | 1.3.3.6 | RHTO_03890 | -
acyl-CoA oxidase (hexacosanoyl-CoA) | hexacosanoyl-CoA + oxygen => hydrogen peroxide + trans-hexacos-2-enoyl-CoA | peroxisome | 1.3.3.6 | RHTO_03890 | -
mitochondrial alcohol dehydrogenase | acetaldehyde + H+ + NADH => ethanol + NAD | mitochondrion | 1.1.1.1 | RHTO_03062 or RHTO_03098 or RHTO_04708 | -
aldehyde dehydrogenase (2-methylbutanol, NAD) | 2-methylbutanal + H+ + NADH => 2-methylbutanol + NAD | cytoplasm | 1.1.1.-, 1.1.1.1, 1.1.1.284 | RHTO_03062 or RHTO_03098 or RHTO_03559 | -
aldehyde dehydrogenase (2-methylbutanol, NAD) | 2-methylbutanal + H+ + NADH => 2-methylbutanol + NAD | mitochondrion | 1.1.1.1 | RHTO_03062 or RHTO_03098 or RHTO_04708 | -
aldehyde dehydrogenase (2-phenylethanol, NAD) | H+ + NADH + phenylacetaldehyde => 2-phenylethanol + NAD | cytoplasm | 1.1.1.-, 1.1.1.1, 1.1.1.284 | RHTO_03062 or RHTO_03098 or RHTO_03559 | -
aldehyde dehydrogenase (2-phenylethanol, NAD) | H+ + NADH + phenylacetaldehyde => 2-phenylethanol + NAD | mitochondrion | 1.1.1.1 | RHTO_03062 or RHTO_03098 or RHTO_04708 | -
aldehyde dehydrogenase (acetylaldehyde, NAD) | acetaldehyde + H2O + NAD => acetate + 2 H+ + NADH | mitochondrion | 1.2.1.5 | RHTO_02062 or RHTO_04310 or RHTO_04425 or RHTO_05838 | -
aldehyde dehydrogenase (acetylaldehyde, NADP) | acetaldehyde + H2O + NADP(+) => acetate + 2 H+ + NADPH | mitochondrion | 1.2.1.5 | RHTO_02062 or RHTO_04310 or RHTO_04425 or RHTO_05838 | -
aldehyde dehydrogenase (indole-3-acetaldehyde, NAD) | H2O + indol-3-ylacetaldehyde + NAD => 2 H+ + indole-3-acetate + NADH | mitochondrion | 1.2.1.5 | RHTO_02062 or RHTO_04310 or RHTO_04425 or RHTO_05838 | -
aldehyde dehydrogenase (indole-3-acetaldehyde, NADP) | H2O + indol-3-ylacetaldehyde + NADP(+) => 2 H+ + indole-3-acetate + NADPH | cytoplasm | 1.2.1.4 | RHTO_04310 or RHTO_04425 or RHTO_05838 | -
aldehyde dehydrogenase (indole-3-acetaldehyde, NADP) | H2O + indol-3-ylacetaldehyde + NADP(+) => 2 H+ + indole-3-acetate + NADPH | mitochondrion | 1.2.1.5 | RHTO_02062 or RHTO_04310 or RHTO_04425 or RHTO_05838 | -
aldehyde dehydrogenase (isoamyl alcohol, NAD) | 3-methylbutanal + H+ + NADH => isoamylol + NAD | cytoplasm | 1.1.1.-, 1.1.1.1, 1.1.1.284 | RHTO_03062 or RHTO_03098 or RHTO_03559 | -
aldehyde dehydrogenase (isoamyl alcohol, NAD) | 3-methylbutanal + H+ + NADH => isoamylol + NAD | mitochondrion | 1.1.1.1 | RHTO_03062 or RHTO_03098 or RHTO_04708 | -
aldehyde dehydrogenase (isobutyl alcohol, NAD) | H+ + isobutyraldehyde + NADH => isobutanol + NAD | cytoplasm | 1.1.1.-, 1.1.1.1, 1.1.1.284 | RHTO_03062 or RHTO_03098 or RHTO_03559 | -
aldehyde dehydrogenase (isobutyl alcohol, NAD) | H+ + isobutyraldehyde + NADH => isobutanol + NAD | mitochondrion | 1.1.1.1 | RHTO_03062 or RHTO_03098 or RHTO_04708 | -
aldehyde dehydrogenase (tryptophol, NAD) | H+ + indol-3-ylacetaldehyde + NADH => NAD + tryptophol | cytoplasm | 1.1.1.-, 1.1.1.1, 1.1.1.284 | RHTO_03062 or RHTO_03098 or RHTO_03559 | -
aldehyde dehydrogenase (tryptophol, NAD) | H+ + indol-3-ylacetaldehyde + NADH => NAD + tryptophol | mitochondrion | 1.1.1.1 | RHTO_03062 or RHTO_03098 or RHTO_04708 | -
Aminobutyraldehyde dehydrogenase | 4-aminobutanal + H2O + NAD => gamma-aminobutyrate + 2 H+ + NADH | mitochondrion | 1.2.1.5 | RHTO_02062 or RHTO_04310 or RHTO_04425 or RHTO_05838 | -
formaldehyde dehydrogenase | formaldehyde + glutathione + NAD => H+ + NADH + S-formylglutathione | cytoplasm | 1.1.1.-, 1.1.1.1, 1.1.1.284 | RHTO_03559 | -
phytoceramidase | cerotic acid + phytosphingosine => ceramide-2 (C26) | endoplasmic reticulum | 1.14.14.- | RHTO_00381 | -
acyl-CoA oxidase (palmitoleoyl-CoA) | oxygen + palmitoleoyl-CoA(4-) => hydrogen peroxide + trans-2,cis-9-hexadecadienoyl-CoA | peroxisome | 1.3.3.6 | RHTO_03890 | -
acyl-CoA oxidase (oleoyl-CoA) | oleoyl-CoA + oxygen => hydrogen peroxide + trans-2,cis-9-octadecadienoyl-CoA | peroxisome | 1.3.3.6 | RHTO_03890 | -
acetyl-CoA C-acyltransferase (acetyl-CoA) | coenzyme A + acetoacetyl-CoA => 2 acetyl-CoA | peroxisome | 2.3.1.16 | RHTO_00300 or RHTO_02848 or RHTO_07118 | -
acetyl-CoA C-acyltransferase (butanoyl-CoA) | coenzyme A + 3-oxohexanoyl-CoA => acetyl-CoA + butanoyl-CoA | peroxisome | 2.3.1.16 | RHTO_00300 or RHTO_02848 or RHTO_07118 | -
acyl-CoA oxidase (butanoyl-CoA) | oxygen + butanoyl-CoA => hydrogen peroxide + but-2-enoyl-CoA | peroxisome | 1.3.3.6 | RHTO_03890 | -
acetyl-CoA C-acyltransferase (hexanoyl-CoA) | coenzyme A + 3-oxooctanoyl-CoA => acetyl-CoA + hexanoyl-CoA | peroxisome | 2.3.1.16 | RHTO_00300 or RHTO_02848 or RHTO_07118 | -
acyl-CoA oxidase (hexanoyl-CoA) | oxygen + hexanoyl-CoA => hydrogen peroxide + trans-hex-2-enoyl-CoA | peroxisome | 1.3.3.6 | RHTO_03890 | -
acetyl-CoA C-acyltransferase (stearoyl-CoA) | coenzyme A + 3-oxoicosanoyl-CoA => acetyl-CoA + stearoyl-CoA | peroxisome | 2.3.1.16 | RHTO_00300 or RHTO_02848 or RHTO_07118 | -
acyl-CoA oxidase (octadecanoyl-CoA) | oxygen + stearoyl-CoA => hydrogen peroxide + trans-octadec-2-enoyl-CoA | peroxisome | 1.3.3.6 | RHTO_03890 | -
acetyl-CoA C-acyltransferase (icosanoyl-CoA) | coenzyme A + 3-oxodocosanoyl-CoA => acetyl-CoA + icosanoyl-CoA | peroxisome | 2.3.1.16 | RHTO_00300 or RHTO_02848 or RHTO_07118 | -
acyl-CoA oxidase (icosanoyl-CoA) | oxygen + icosanoyl-CoA => hydrogen peroxide + trans-icos-2-enoyl-CoA | peroxisome | 1.3.3.6 | RHTO_03890 | -
acetyl-CoA C-acyltransferase (docosanoyl-CoA) | coenzyme A + 3-oxotetracosanoyl-CoA => acetyl-CoA + docosanoyl-CoA | peroxisome | 2.3.1.16 | RHTO_00300 or RHTO_02848 or RHTO_07118 | -
acyl-CoA oxidase (docosanoyl-CoA) | oxygen + docosanoyl-CoA => hydrogen peroxide + trans-docos-2-enoyl-CoA | peroxisome | 1.3.3.6 | RHTO_03890 | -
acetyl-CoA C-acyltransferase (cis-tetradec-7-enoyl-CoA) | coenzyme A + 3-oxo-cis-hexadec-9-enoyl-CoA => acetyl-CoA + cis-tetradec-7-enoyl-CoA | peroxisome | 2.3.1.16 | RHTO_00300 or RHTO_02848 or RHTO_07118 | -
acyl-CoA oxidase (cis-tetradec-7-enoyl-CoA) | oxygen + cis-tetradec-7-enoyl-CoA => hydrogen peroxide + trans-2,cis-7-tetradecadienoyl-CoA | peroxisome | 1.3.3.6 | RHTO_03890 | -
acetyl-CoA C-acyltransferase (cis-dodec-5-enoyl-CoA) | coenzyme A + 3-oxo-cis-tetradec-7-enoyl-CoA => acetyl-CoA + cis-dodec-5-enoyl-CoA | peroxisome | 2.3.1.16 | RHTO_00300 or RHTO_02848 or RHTO_07118 | -
acyl-CoA oxidase (cis-dodec-5-enoyl-CoA) | oxygen + cis-dodec-5-enoyl-CoA => hydrogen peroxide + trans-2,cis-5-dodecadienoyl-CoA | peroxisome | 1.3.3.6 | RHTO_03890 | -
delta3,delta2-enoyl-CoA isomerase (trans-2,cis-5-dodecadienoyl-CoA) | trans-2,cis-5-dodecadienoyl-CoA => trans-3,cis-5-dodecadienoyl-CoA | peroxisome | 5.3.3.8 | RHTO_06842 | -
acetyl-CoA C-acyltransferase (cis-dec-3-enoyl-CoA) | coenzyme A + 3-oxo-cis-dodec-5-enoyl-CoA => acetyl-CoA + cis-dec-3-enoyl-CoA | peroxisome | 2.3.1.16 | RHTO_00300 or RHTO_02848 or RHTO_07118 | -
delta3,delta2-enoyl-CoA isomerase (cis-dec-3-enoyl-CoA) | cis-dec-3-enoyl-CoA => trans-dec-2-enoyl-CoA | peroxisome | 5.3.3.8 | RHTO_06842 | -
acetyl-CoA C-acyltransferase (cis-hexadec-7-enoyl-CoA) | coenzyme A + 3-oxo-cis-octadec-9-enoyl-CoA => acetyl-CoA + cis-hexadec-7-enoyl-CoA | peroxisome | 2.3.1.16 | RHTO_00300 or RHTO_02848 or RHTO_07118 | -
acyl-CoA oxidase (cis-hexadec-7-enoyl-CoA) | oxygen + cis-hexadec-7-enoyl-CoA => hydrogen peroxide + trans-2,cis-7-hexadecadienoyl-CoA | peroxisome | 1.3.3.6 | RHTO_03890 | -
acetyl-CoA C-acyltransferase (cis-tetradec-5-enoyl-CoA) | coenzyme A + 3-oxo-cis-hexadec-7-enoyl-CoA => acetyl-CoA + cis-tetradec-5-enoyl-CoA | peroxisome | 2.3.1.16 | RHTO_00300 or RHTO_02848 or RHTO_07118 | -
acyl-CoA oxidase (cis-tetradec-5-enoyl-CoA) | oxygen + cis-tetradec-5-enoyl-CoA => hydrogen peroxide + trans-2,cis-5-tetradecadienoyl-CoA | peroxisome | 1.3.3.6 | RHTO_03890 | -
delta3,delta2-enoyl-CoA isomerase (trans-2,cis-5-tetradecadienoyl-CoA) | trans-2,cis-5-tetradecadienoyl-CoA => trans-3,cis-5-tetradecadienoyl-CoA | peroxisome | 5.3.3.8 | RHTO_06842 | -
acetyl-CoA C-acyltransferase (cis-dodec-3-enoyl-CoA) | coenzyme A + 3-oxo-cis-tetradec-5-enoyl-CoA => acetyl-CoA + cis-dodec-3-enoyl-CoA | peroxisome | 2.3.1.16 | RHTO_00300 or RHTO_02848 or RHTO_07118 | -
delta3,delta2-enoyl-CoA isomerase (cis-dodec-3-enoyl-CoA) | cis-dodec-3-enoyl-CoA => trans-dodec-2-enoyl-CoA | peroxisome | 5.3.3.8 | RHTO_06842 | -
delta3,delta2-enoyl-CoA isomerase (trans-dodec-3-enoyl-CoA) | trans-dodec-3-enoyl-CoA => trans-dodec-2-enoyl-CoA | peroxisome | 5.3.3.8 | RHTO_06842 | -
delta3,delta2-enoyl-CoA isomerase (trans-tetradec-3-enoyl-CoA) | trans-tetradec-3-enoyl-CoA => trans-tetradec-2-enoyl-CoA | peroxisome | 5.3.3.8 | RHTO_06842 | -
glutaryl-CoA dehydrogenase | glutaryl-CoA + FAD => crotonoyl-CoA + carbon dioxide + FADH2 | mitochondrion | - | RHTO_07860 and RHTO_02312 and RHTO_07893 | 1099, 051946
alcohol dehydrogenase (ethanol to acetaldehyde) | ethanol + NAD => acetaldehyde + H+ + NADH | cytoplasm | 1.1.1.1 | RHTO_03062 | -
aldehyde dehydrogenase (acetaldehyde, NADP) | acetaldehyde + H2O + NADP(+) => acetate + 2 H+ + NADPH | cytoplasm | 1.2.1.4 | RHTO_04310 or RHTO_04425 or RHTO_05838 | -
alcohol dehydrogenase, (acetaldehyde to ethanol) | acetaldehyde + H+ + NADH => ethanol + NAD | cytoplasm | 1.1.1.1 | RHTO_03062 or RHTO_03098 | -